One subsystem of 1768.39 (emmamglass/ProbioticsAndWomensHealth), a genome-scale metabolic model of Mycobacterium kansasii: 6 reactions and 22 genes.
The model file names no subsystems; reactions are grouped by the subsystem or pathway that their identifiers have in BiGG, VMH, KEGG or MetaCyc, so a group may be only a fragment of its pathway.
Gene identifiers with a prefix, such as reh:H16_B0658, appear to be sequence matches in KEGG and can belong to other species.

1. ethylnitronate:oxygen 2-oxidoreductase (nitrite-forming), EC 1.13.12.16
   Ethylnitronate + FMNH2 + O2 + H+ ⇌ FMN + Acetaldehyde + Nitrite + H2O  (cytosol)
   Genes: reh:H16_B0658 or mit:OCO_49100 or mkn:MKAN_26000 or mkn:MKAN_00920 or tbh:Tbon_12450 or mkn:MKAN_24965

2. ammonium-hydroxide:NADP+ oxidoreductase, EC 1.7.1.4
   3 NADH + 4 H+ + Nitrite → NH4OH + H2O + 3 NAD  (cytosol)
   Genes: actn:L083_4144 or mkn:MKAN_16830 or mkn:MKAN_16835 or mkn:MKAN_09890 or psu:Psesu_0373

3. Nitrite:ferredoxin oxidoreductase, EC 1.7.7.2
   H2O + Nitrite + 2 Oxidizedferredoxin ⇌ 3 H+ + Nitrate + 2 Reducedferredoxin  (cytosol)
   Genes: agv:OJF2_33350

4. reduced ferredoxin:dinitrogen oxidoreductase (ATP-hydrolysing), EC 1.18.6.1
   N2 + 8 Reducedferredoxin + 16 H2O + 16 ATP ⇌ 8 Oxidizedferredoxin + H2 + 16 ADP + 16 Phosphate + 2 NH3 + 6 H+  (cytosol)
   Genes: geo:Geob_2455 or chd:Calhy_2145 or dku:Desku_2205

5. Cyanate Lyase, EC 4.2.1.104
   Cyanate + H+ + H2CO3 ⇌ CO2 + Carbamate  (cytosol)
   Genes: mkn:MKAN_01600 or mkn:MKAN_19285

6. ATP:carbamate phosphotransferase, EC 2.7.2.2
   Carbamate + ATP ⇌ ADP + Carbamoylphosphate  (cytosol)
   Genes: rry:C1O28_05330 or mkn:MKAN_26615 or mkn:MKAN_27465 or haxi:HAALTHF_04080n or mkn:MKAN_26610

Genes: reh:H16_B0658, mit:OCO_49100, mkn:MKAN_26000, mkn:MKAN_00920, tbh:Tbon_12450, mkn:MKAN_24965, mkn:MKAN_01600, mkn:MKAN_19285, geo:Geob_2455, chd:Calhy_2145, dku:Desku_2205, rry:C1O28_05330, mkn:MKAN_26615, mkn:MKAN_27465, haxi:HAALTHF_04080n, mkn:MKAN_26610, actn:L083_4144, mkn:MKAN_16830, mkn:MKAN_16835, mkn:MKAN_09890, psu:Psesu_0373, agv:OJF2_33350

Subsystem: Nitrogen metabolism